B_thetaiotaomicron_VPI5482 (cumbof/muODE): L-cysteine biosynthesis VII (from S-sulfo-L-cysteine)
Organism: an organism or community that the file does not name
5 reactions and 3 genes.

1. acetyl-CoA:L-serine O-acetyltransferase (rxn00423_c0), EC 2.3.1.30
   Acetyl-CoA + L-Serine → CoA + O-Acetyl-L-serine  (cytosol)
   Genes: NC_004663_1_3338

2. O3-Acetyl-L-serine acetate-lyase (adding hydrogen sulfide) (rxn02246_c0), EC 2.5.1.47
   O-Acetyl-L-serine + H2S2O3 ⇌ H+ + Acetate + S-sulfocysteine  (cytosol)
   Genes: NC_004663_1_1901 or NC_004663_1_3151

3. Glutathione:protein-disulfide oxidoreductase (rxn06256_c0), EC 1.8.4.2
   2 GSH + Insulin ⇌ Oxidized glutathione + Insulin dithiol  (cytosol)

4. Glutathione:protein-disulfide oxidoreductase (rxn06527_c0), EC 1.8.4.2
   Oxidized glutathione + Protein dithiol ⇌ 2 GSH + Protein disulfide  (cytosol)

5. glutaredoxin reductase (rxn08670_c0), EC 1.8.4.2
   2 GSH + glutaredoxin (oxidized) ⇌ Oxidized glutathione + glutaredoxin (reduced)  (cytosol)